Path2Models BMID000000141445: Toluene degradation
Organism: Rhodobacter sphaeroides (strain ATCC 17029 / ATH 2.4.9)
5 reactions and 11 genes.
The model assigns no subsystems; reactions are grouped by the KEGG pathway of their KEGG reaction, so a group may be only a fragment of its pathway. Arrows are two-way because the pipeline did not curate directions.

1. Toluene,NADPH:oxogen oxidoreductase (3-hydroxylating), EC 1.14.13.-
   H2O + 3-phenylphenol + NADP(+) <-> H(+) + dioxygen + NADPH + toluene  (intracellular)
   Genes: Rsph17029_2325
   KEGG R03562

2. toluene,NADH:oxygen oxidoreductase (1,2-hydroxylating), EC 1.14.12.11
   H(+) + NADH(2-) + dioxygen + toluene <-> toluene-cis-1,2-dihydrodiol + NAD(+)  (intracellular)
   Genes: Rsph17029_2559
   KEGG R03559

3. R05599, EC 4.2.1.-
   H2O + (E)-2-benzylidenesuccinyl-CoA(5-) <-> 2-carboxymethyl-3-hydroxyphenylpropionyl-CoA  (intracellular)
   Genes: MetaCyc_GHC8_3583_MONOMER or MetaCyc_GHC8_3617_MONOMER or MetaCyc_GHC8_3618_MONOMER or MetaCyc_GHC8_3694_MONOMER or MetaCyc_GHC8_9_MONOMER or MetaCyc_GHC8_1313_MONOMER or MetaCyc_GHC8_1818_MONOMER or MetaCyc_GHC8_2612_MONOMER
   KEGG R05599

4. 4-Hydroxybenzaldehyde:NADP+ oxidoreductase, EC 1.2.1.-, 1.2.1.64, 1.2.1.7
   H2O + NADP(+) + 4-hydroxybenzaldehyde <-> 2 H(+) + 4-hydroxybenzoate + NADPH  (intracellular)
   KEGG R01294

5. R09226, EC 3.1.1.-, 3.1.1.24
   H2O + 4-methyl-3-oxoadipate-enol-lactone <-> H(+) + 4-methyl-3-oxoadipate  (intracellular)
   Genes: MetaCyc_GHC8_943_MONOMER
   KEGG R09226

Genes: Rsph17029_2559, Rsph17029_2325, MetaCyc_GHC8_3583_MONOMER, MetaCyc_GHC8_3617_MONOMER, MetaCyc_GHC8_3618_MONOMER, MetaCyc_GHC8_3694_MONOMER, MetaCyc_GHC8_9_MONOMER, MetaCyc_GHC8_1313_MONOMER, MetaCyc_GHC8_1818_MONOMER, MetaCyc_GHC8_2612_MONOMER, MetaCyc_GHC8_943_MONOMER